# Phospholipid Biosynthesis CL(14:0/16:1(9Z)/19:0cycw7/14:0) (SMP0592934)

Organism: Escherichia coli (strain 55989 / EAEC)
Category: Metabolite Pathway / Metabolic

## Summary
Phospholipids are membrane components in E. coli. The major phospholipids of E. coli are phosphatidylethanolamine, phosphatidylglycerol, and cardiolipin. All phospholipids contain sn-glycerol-3-phosphate esterified with fatty acids at the sn-1 and sn-2 positions. The reaction starts from a glycerone phosphate (dihydroxyacetone phosphate) produced in glycolysis. The glycerone phosphate is transformed into an sn-glycerol 3-phosphate (glycerol 3 phosphate) by NADPH-driven glycerol-3-phosphate dehydrogenase. sn-Glycerol 3-phosphate is transformed to a 1-acyl-sn-glycerol 3-phosphate (lysophosphatidic acid). This can be achieved by an sn-glycerol-3-phosphate acyltransferase that interacts either with a long-chain acyl-CoA or with an acyl-[acp]. The 1-acyl-sn-glycerol 3-phosphate is transformed into a 1,2-diacyl-sn-glycerol 3-phosphate (phosphatidic acid) through a 1-acylglycerol-3-phosphate O-acyltransferase. This compound is then converted into a CPD-diacylglycerol through a CTP phosphatidate cytididyltransferase. CPD-diacylglycerol can be transformed either into an L-1-phosphatidylserine or an L-1-phosphatidylglycerol-phosphate through a phosphatidylserine synthase or a phosphatidylglycerophosphate synthase, respectively. The L-1-phosphatidylserine transforms into L-1-phosphatidylethanolamine through a phosphatidylserine decarboxylase. On the other hand, L-1-phosphatidylglycerol-phosphate gets transformed into an L-1-phosphatidyl-glycerol through a phosphatidylglycerophosphatase. These 2 products combine to produce a cardiolipin and an ethanolamine. The L-1 phosphatidyl-glycerol can also interact with cardiolipin synthase resulting in a glycerol and a cardiolipin.

## References
PMID 8041620, PMID 9278503, PMID 16738553, PMID 10074094, PMID 6251087, PMID 6997313, PMID 1557036, PMID 2995358, PMID 2002065, PMID 9205837, PMID 3042771, PMID 7610040, PMID 3003065, PMID 8195097, PMID 9097040, PMID 2846511, PMID 8940025